# Cardiolipin Biosynthesis CL(11:0/i-13:0/a-21:0/25:0) (SMP0261756)

Organism: Mus musculus
Category: Metabolite Pathway / Metabolic

## Summary
Cardiolipin (CL) is an important component of the inner mitochondrial membrane where it constitutes about 20% of the total lipid composition. It is essential for the optimal function of numerous enzymes that are involved in mitochondrial energy metabolism (Wikipedia). Cardiolipin biosynthesis occurs mainly in the mitochondria, but there also exists an alternative synthesis route for CDP-diacylglycerol that takes place in the endoplasmic reticulum. This second route may supplement this pathway. All membrane-localized enzymes are coloured dark green in the image. First, dihydroxyacetone phosphate (or glycerone phosphate) from glycolysis is used by the cytosolic enzyme glycerol-3-phosphate dehydrogenase [NAD(+)] to synthesize sn-glycerol 3-phosphate. Second, the mitochondrial outer membrane enzyme glycerol-3-phosphate acyltransferase esterifies an acyl-group to the sn-1 position of sn-glycerol 3-phosphate to form 1-acyl-sn-glycerol 3-phosphate (lysophosphatidic acid or LPA). Third, the enzyme 1-acyl-sn-glycerol-3-phosphate acyltransferase converts LPA into phosphatidic acid (PA or 1,2-diacyl-sn-glycerol 3-phosphate) by esterifying an acyl-group to the sn-2 position of the glycerol backbone. PA is then transferred to the inner mitochondrial membrane to continue cardiolipin synthesis. Fourth, magnesium-dependent phosphatidate cytidylyltransferase catalyzes the conversion of PA into CDP-diacylglycerol. Fifth, CDP-diacylglycerol--glycerol-3-phosphate 3-phosphatidyltransferase synthesizes phosphatidylglycerophosphate (PGP). Sixth, phosphatidylglycerophosphatase and protein-tyrosine phosphatase dephosphorylates PGP to form phosphatidylglycerol (PG). Last, cardiolipin synthase catalyzes the synthesis of cardiolipin by transferring a phosphatidyl group from a second CDP-diacylglycerol to PG. It requires a divalent metal cation cofactor.

## References
PMID 3027100, PMID 3755721, PMID 3015943, PMID 1721057, PMID 16682971, PMID 16141072